Aminoacyl-tRNA biosynthesis in Firmicutes bacterium CAG:102 (metagenomic species pangenome msp_0258)
Subsystem of Gut microbiome atlas model msp_0258, a genome-scale metabolic model of Firmicutes bacterium CAG:102 (metagenomic species pangenome msp_0258). It holds 18 reactions.
The model file names no subsystems; reactions are grouped by the subsystem or pathway that their identifiers have in BiGG, VMH, KEGG or MetaCyc, so a group may be only a fragment of its pathway.

1. L-Tyrosine:tRNA(Tyr) ligase (AMP-forming), EC 6.1.1.1
   ATP + H+ + L-Tyrosine + tRNA(Tyr) => PPi + AMP + L-Tyrosyl-tRNA(Tyr)  (cytosol)

2. L-Alanine:tRNA(Ala) ligase (AMP-forming), EC 6.1.1.7
   ATP + L-Alanine + H+ + tRNA(Ala) => PPi + AMP + L-Alanyl-tRNA  (cytosol)

3. L-Arginine:tRNA(Arg) ligase (AMP-forming), EC 6.1.1.19
   ATP + L-Arginine + H+ + tRNA(Arg) => PPi + AMP + L-Arginyl-tRNA  (cytosol)

4. L-Asparagine:tRNA(Asn) ligase (AMP-forming), EC 6.1.1.22
   ATP + H+ + L-Asparagine + tRNA(Asn) => PPi + AMP + Asn-tRNA(Asn)  (cytosol)

5. L-Cysteine:tRNA(Cys) ligase (AMP-forming), EC 6.1.1.16
   ATP + H+ + L-Cysteine + tRNA(Cys) => PPi + AMP + L-Cysteinyl-tRNA(Cys)  (cytosol)

6. L-Glutamine:tRNA(Gln) ligase (AMP-forming), EC 6.1.1.18
   ATP + L-Glutamine + H+ + tRNA(Gln) => PPi + AMP + Gln-tRNA(Gln)  (cytosol)

7. Glycine:tRNA(Gly) ligase (AMP-forming), EC 6.1.1.14
   ATP + Glycine + H+ + tRNA(Gly) => PPi + AMP + Glycyl-tRNA(Gly)  (cytosol)

8. L-Histidine:tRNA(His) ligase (AMP-forming), EC 6.1.1.21
   ATP + H+ + L-Histidine + tRNA(His) => PPi + AMP + L-Histidyl-tRNA(His)  (cytosol)

9. L-Isoleucine:tRNA(Ile) ligase (AMP-forming), EC 6.1.1.5
   ATP + H+ + L-Isoleucine + tRNA(Ile) => PPi + AMP + L-Isoleucyl-tRNA(Ile)  (cytosol)

10. L-Leucine:tRNA(Leu) ligase (AMP-forming), EC 6.1.1.4
   ATP + H+ + L-Leucine + tRNA(Leu) => PPi + AMP + L-Leucyl-tRNA  (cytosol)

11. L-Methionine:tRNAMet ligase (AMP-forming), EC 6.1.1.10
   ATP + L-Methionine + H+ + tRNA(Met) => PPi + AMP + L-Methionyl-tRNA  (cytosol)

12. L-Phenylalanine:tRNA(Ala) ligase (AMP-forming), EC 6.1.1.20
   ATP + L-Phenylalanine + H+ + tRNA(Phe) => PPi + AMP + L-Phenylalanyl-tRNA(Phe)  (cytosol)

13. L-Proline:tRNA(Pro) ligase (AMP-forming), EC 6.1.1.15
   ATP + H+ + L-Proline + tRNA(Pro) => PPi + AMP + L-Prolyl-tRNA(Pro)  (cytosol)

14. L-Serine:tRNA(Ser) ligase (AMP-forming), EC 6.1.1.11
   ATP + L-Serine + tRNA(Ser) => PPi + AMP + L-Seryl-tRNA(Ser)  (cytosol)

15. L-Threonine:tRNA(Thr) ligase (AMP-forming), EC 6.1.1.3
   ATP + L-Threonine + tRNA(Thr) => PPi + AMP + L-Threonyl-tRNA(Thr)  (cytosol)

16. L-Tryptophan -tRNA(Trp) ligase (AMP-forming), EC 6.1.1.2
   ATP + L-Tryptophan + H+ + tRNA(Trp) => PPi + AMP + L-Tryptophanyl-tRNA(Trp)  (cytosol)

17. L-Valine:tRNAVal ligase (AMP-forming), EC 6.1.1.9
   ATP + H+ + L-Valine + tRNA(Val) => PPi + AMP + L-Valyl-tRNA(Val)  (cytosol)

18. L-Aspartate:tRNA(Asp) ligase (AMP-forming), EC 6.1.1.12, 6.1.1.23
   ATP + L-Aspartate + H+ + tRNA(Asp) => PPi + AMP + L-Aspartyl-tRNA(Asp)  (cytosol)